One subsystem of AAA044N04 (celawson87/reverseEcology), a genome-scale metabolic model of an organism or community that the file does not name: 14 reactions and 13 genes.
The model file names no subsystems; reactions are grouped by the subsystem or pathway that their identifiers have in BiGG, VMH, KEGG or MetaCyc, so a group may be only a fragment of its pathway.

- H2O + Phosphoenolpyruvate + D-Erythrose4-phosphate -> Phosphate + H+ + DAHP in the cytosol. Phosphoenolpyruvate:D-erythrose-4-phosphate (EC 2.5.1.54, 4.1.2.15), encoded by unknown genes and AAA044N04_CDS_2432.
- DAHP -> Phosphate + H+ + 5-Dehydroquinate in the cytosol. 2-Dehydro-3-deoxy-D-arabino-heptonate 7-phosphate phosphate-lyase (EC 4.2.3.4), encoded by AAA044N04_CDS_1964 or AAA044N04_CDS_1753.
- 5-Dehydroquinate -> H2O + 3-Dehydroshikimate in the cytosol. 3-Dehydroquinate hydro-lyase (EC 4.2.1.10), encoded by AAA044N04_CDS_1754.
- NADP + Shikimate <-> NADPH + H+ + 3-Dehydroshikimate in the cytosol. Shikimate:NADP+ 5-oxidoreductase (EC 1.1.1.25, 1.1.1.282), encoded by AAA044N04_CDS_1749.
- NAD + Pretyrosine -> NADH + CO2 + L-Tyrosine in the cytosol. L-arogenate:NAD+ oxidoreductase (EC 1.3.1.43, 1.3.1.79), encoded by AAA044N04_CDS_1814.
- NADP + Pretyrosine -> NADPH + CO2 + L-Tyrosine in the cytosol. L-arogenate:NAD+ oxidoreductase (EC 1.3.1.78, 1.3.1.79), encoded by AAA044N04_CDS_1814.
- ATP + Shikimate <-> ADP + 3-phosphoshikimate in the cytosol. ATP:shikimate 3-phosphotransferase (EC 2.7.1.71), encoded by AAA044N04_CDS_1752.
- Phosphoenolpyruvate + 3-phosphoshikimate <-> Phosphate + H+ + 5-O--1-Carboxyvinyl-3-phosphoshikimate in the cytosol. Phosphoenolpyruvate:3-phosphoshikimate (EC 2.5.1.19), encoded by AAA044N04_CDS_1327.
- 5-O--1-Carboxyvinyl-3-phosphoshikimate -> Phosphate + H+ + Chorismate in the cytosol. 5-O-(1-Carboxyvinyl)-3-phosphoshikimate phosphate-lyase (EC 4.2.3.5), encoded by AAA044N04_CDS_1751.
- NH3 + Chorismate -> H2O + Pyruvate + H+ + Anthranilate in the cytosol. Chorismate pyruvate-lyase (amino-accepting) (EC 4.1.3.27), encoded by AAA044N04_CDS_1894 and unknown gene.
- Anthranilate + PRPP -> PPi + N-5-phosphoribosyl-anthranilate in the cytosol. N-(5-Phospho-D-ribosyl)anthranilate:pyrophosphate (EC 2.4.2.18), encoded by AAA044N04_CDS_1714.
- L-Glutamine + Chorismate -> Pyruvate + L-Glutamate + H+ + Anthranilate in the cytosol. Chorismate pyruvate-lyase (amino-accepting) (EC 4.1.3.27), encoded by AAA044N04_CDS_1894 and unknown gene.
- Chorismate -> Prephenate in the cytosol. Chorismate pyruvatemutase (EC 5.4.99.5), encoded by AAA044N04_CDS_1815.
- H+ + Prephenate -> H2O + CO2 + Phenylpyruvate in the cytosol. Prephenate hydro-lyase (decarboxylating) (EC 4.2.1.51, 4.2.1.91), encoded by AAA044N04_CDS_1890.

Subsystem: Phenylalanine, tyrosine and tryptophan biosynthesis